Phenylalanine metabolism in Escherichia coli UMNK88
Subsystem of Path2Models BMID000000142722, a genome-scale metabolic model of Escherichia coli UMNK88. It holds 31 reactions and 33 genes.
The model assigns no subsystems; reactions are grouped by the KEGG pathway of their KEGG reaction, so a group may be only a fragment of its pathway. Arrows are two-way because the pipeline did not curate directions.

1. 2-Hydroxy-6-oxonona-2,4-diene-1,9-dioate succinylhydrolase, EC 3.7.1.-
   H2O + 2-Hydroxy-6-oxonona-2,4-diene-1,9-dioate ⇌ H(+) + succinate(2-) + 2-Hydroxy-2,4-pentadienoate  (intracellular)
   Genes: UMNK88_399

2. R02601, EC 4.2.1.-, 4.2.1.80
   H2O + 2-Hydroxy-2,4-pentadienoate ⇌ 4-hydroxy-2-oxopentanoate  (intracellular)
   Genes: UMNK88_400

3. 4-hydroxy-2-oxopentanoate pyruvate-lyase (acetaldehyde-forming), EC 4.1.3.39
   pyruvate + acetaldehyde ⇌ 4-hydroxy-2-oxopentanoate  (intracellular)
   Genes: UMNK88_402

4. R06789, EC 3.7.1.-, 3.7.1.14
   H2O + 2-hydroxy-6-ketononatrienedioate ⇌ H(+) + fumarate(2-) + 2-Hydroxy-2,4-pentadienoate  (intracellular)
   Genes: UMNK88_399

5. R04376, EC 1.13.11.16
   H(+) + 2-Hydroxy-6-oxonona-2,4-diene-1,9-dioate ⇌ dioxygen + 3-(2,3-dihydroxyphenyl)propanoate  (intracellular)
   Genes: UMNK88_398

6. 3-(3-hydroxyphenyl)propanoate,NADH:oxygen oxidoreductase (2-hydroxylating), EC 1.14.13.127
   H2O + NAD(+) + 3-(2,3-dihydroxyphenyl)propanoate ⇌ H(+) + NADH(2-) + 3-(3-hydroxyphenyl)propanoate + dioxygen  (intracellular)
   Genes: UMNK88_397

7. (2E)-3-(3-hydroxyphenyl)prop-2-enoate,NADH:oxygen oxidoreductase (2-hydroxylating), EC 1.14.13.127
   H(+) + NADH(2-) + 3-coumarate + dioxygen ⇌ 2,3-dihydroxy-trans-cinnamate + H2O + NAD(+)  (intracellular)
   Genes: UMNK88_397

8. R06788, EC 1.13.11.16
   H(+) + 2-hydroxy-6-ketononatrienedioate ⇌ 2,3-dihydroxy-trans-cinnamate + dioxygen  (intracellular)
   Genes: UMNK88_398

9. (2E)-3-(cis-5,6-dihydroxycyclohexa-1,3-dien-1-yl)prop-2-enoate:NAD+ oxidoreductase, EC 1.3.1.87
   H(+) + NADH(2-) + 2,3-dihydroxy-trans-cinnamate ⇌ (2E)-3-(cis-5,6-dihydroxycyclohexa-1,3-dien-1-yl)prop-2-enoate + NAD(+)  (intracellular)
   Genes: UMNK88_3194

10. trans-cinnamate,NADH:oxygen oxidoreductase (2,3-hydroxylating), EC 1.14.12.19
   H(+) + NADH(2-) + dioxygen + (2E)-3-phenylprop-2-enoate ⇌ (2E)-3-(cis-5,6-dihydroxycyclohexa-1,3-dien-1-yl)prop-2-enoate + NAD(+)  (intracellular)
   Genes: UMNK88_3191 or UMNK88_3192 or UMNK88_3193 or UMNK88_3195

11. Phenylacetaldehyde:NAD+ oxidoreductase, EC 1.2.1.39, 1.2.1.5
   H2O + phenylacetaldehyde + NAD(+) ⇌ 2 H(+) + NADH(2-) + phenylacetate  (intracellular)
   Genes: UMNK88_1792

12. 3-(cis-5,6-dihydroxycyclohexa-1,3-dien-1-yl)propanoate:NAD+ oxidoreductase, EC 1.3.1.87
   H(+) + NADH(2-) + 3-(2,3-dihydroxyphenyl)propanoate ⇌ 3-(cis-5,6-dihydroxycyclohexa-1,3-dienyl)propanoate + NAD(+)  (intracellular)
   Genes: UMNK88_3194

13. 3-phenylpropanoate,NADH:oxygen oxidoreductase (2,3-hydroxylating), EC 1.14.12.19
   H(+) + NADH(2-) + 3-phenylpropionate + dioxygen ⇌ 3-(cis-5,6-dihydroxycyclohexa-1,3-dienyl)propanoate + NAD(+)  (intracellular)
   Genes: UMNK88_3191 or UMNK88_3192 or UMNK88_3193 or UMNK88_3195

14. (S)-3-hydroxyacyl-CoA:NAD+ oxidoreductase, EC 1.1.1.157, 1.1.1.35
   H(+) + NADH(2-) + 3-oxoadipyl-CoA(5-) ⇌ 3-hydroxyadipyl-CoA + NAD(+)  (intracellular)
   Genes: UMNK88_1802 or UMNK88_2893 or UMNK88_4674

15. (3S)-3-hydroxyacyl-CoA hydro-lyase, EC 4.2.1.17
   H2O + 2,3-didehydroadipoyl-CoA ⇌ 3-hydroxyadipyl-CoA  (intracellular)
   Genes: UMNK88_1800 or UMNK88_2893 or UMNK88_4674

16. acetaldehyde:NAD+ oxidoreductase (CoA-acetylating), EC 1.2.1.10
   H(+) + NADH(2-) + acetyl-CoA(4-) ⇌ CoA + acetaldehyde + NAD(+)  (intracellular)
   Genes: UMNK88_1560 or UMNK88_3049 or UMNK88_401

17. L-phenylalanine:NAD+ oxidoreductase (deaminating), EC 1.4.1.20, 1.4.1.9
   H2O + NAD(+) + L-phenylalanine ⇌ H(+) + NADH(2-) + NH4(+) + keto-phenylpyruvate  (intracellular)
   Genes: UMNK88_2569 or UMNK88_4910

18. Phenethylamine:oxygen oxidoreductase (deaminating), EC 1.4.3.21, 1.4.3.22, 1.4.3.4, 1.4.3.6
   H2O + dioxygen + phenylethylamine ⇌ NH4(+) + hydrogen peroxide + phenylacetaldehyde  (intracellular)
   Genes: UMNK88_1793

19. D-phenylalanine:acceptor oxidoreductase (deaminating), EC 1.4.99.1
   H2O + D-phenylalanine zwitterion + an oxidized electron acceptor ⇌ NH4(+) + keto-phenylpyruvate + AH2  (intracellular)
   Genes: UMNK88_1502

20. L-Phenylalanine:oxygen oxidoreductase (deaminating), EC 1.4.3.2
   H2O + dioxygen + L-phenylalanine ⇌ NH4(+) + keto-phenylpyruvate + hydrogen peroxide  (intracellular)
   Genes: UMNK88_2569 or UMNK88_4910

21. L-Phenylalanine:2-oxoglutarate aminotransferase, EC 2.6.1.1, 2.6.1.24, 2.6.1.42, 2.6.1.5, 2.6.1.57, 2.6.1.58, 2.6.1.60, 2.6.1.7, 2.6.1.9
   2-oxoglutarate + L-phenylalanine ⇌ keto-phenylpyruvate + L-glutamate  (intracellular)
   Genes: UMNK88_4910 or UMNK88_2569

22. L-phenylalanine:pyruvate aminotransferase, EC 2.6.1.58
   pyruvate + L-phenylalanine ⇌ keto-phenylpyruvate + L-alanine zwitterion  (intracellular)
   Genes: UMNK88_2569 or UMNK88_4910

23. Aldehyde:NADP+ oxidoreductase, EC 1.2.1.39, 1.2.1.5
   H2O + phenylacetaldehyde + NADP(+) ⇌ H(+) + H(+) + phenylacetate + NADPH  (intracellular)
   Genes: UMNK88_1792

24. Phenylacetate:CoA ligase, EC 6.2.1.-, 6.2.1.30
   diphosphate(3-) + AMP + phenylacetyl-CoA(4-) ⇌ CoA + ATP + phenylacetate  (intracellular)
   Genes: UMNK88_1805

25. L-Phenylalanine:oxygen 2-oxidoreductase (decarboxylating), EC 1.11.1.21, 1.11.1.7
   dioxygen + L-phenylalanine ⇌ CO(2) + 2-phenylacetamide  (intracellular)
   Genes: UMNK88_4781

26. phenylacetyl-CoA:oxygen oxidoreductase (1,2-epoxidizing), EC 1.14.13.149
   H2O + 2-(1,2-epoxy-1,2-dihydrophenyl)acetyl-CoA + NADP(+) ⇌ H(+) + dioxygen + phenylacetyl-CoA(4-) + NADPH  (intracellular)
   Genes: UMNK88_1795 or UMNK88_1796 or UMNK88_1797 or UMNK88_1798 or UMNK88_1799

27. 2-(1,2-epoxy-1,2-dihydrophenyl)acetyl-CoA isomerase, EC 5.3.3.18
   oxepin-CoA ⇌ 2-(1,2-epoxy-1,2-dihydrophenyl)acetyl-CoA  (intracellular)
   Genes: UMNK88_1801

28. 2-oxepin-2(3H)-ylideneacetyl-CoA hydrolyase, EC 3.7.1.16
   H2O + oxepin-CoA ⇌ 3-oxo-5,6-dehydrosuberyl-CoA semialdehyde  (intracellular)
   Genes: UMNK88_1794

29. 3-oxo-5,6-dehydrosuberyl-CoA semialdehyde:NADP+ oxidoreductase, EC 1.17.1.7
   H2O + 3-oxo-5,6-dehydrosuberyl-CoA semialdehyde + NADP(+) ⇌ 2 H(+) + 3-oxo-5,6-dehydrosuberyl-CoA + NADPH  (intracellular)
   Genes: UMNK88_1794

30. R09839
   CoA + 3-oxo-5,6-dehydrosuberyl-CoA ⇌ acetyl-CoA(4-) + 2,3-didehydroadipoyl-CoA  (intracellular)
   Genes: UMNK88_1801 or UMNK88_1804

31. Succinyl-CoA:acetyl-CoA C-acyltransferase, EC 2.3.1.-, 2.3.1.16, 2.3.1.174
   CoA + 3-oxoadipyl-CoA(5-) ⇌ acetyl-CoA(4-) + succinyl-CoA(5-)  (intracellular)
   Genes: UMNK88_1804 or UMNK88_2894